tarmodelcandida only guolv (hongzhonglu/AlphaGEM): tRNA metabolism
Organism: an organism or community that the file does not name
39 reactions and 38 genes.

reaction | equation | compartment | EC | gene rule | PMID
r_0212: Asparaginyl-tRNA synthetase | ATP + L-asparagine + tRNA(Asn) -> AMP + Asn-tRNA(Asn) + diphosphate | cytosol | 6.1.1.22 | Q59R18 | 9605503
r_0213: asparaginyl-tRNA synthetase, miotchondrial | ATP + L-asparagine + tRNA(Asn) -> AMP + Asn-tRNA(Asn) + diphosphate | mitochondrion | 6.1.1.22 | Q59R23 | 9605503
r_0220: Aspartyl-tRNA synthetase | ATP + L-aspartate + tRNA(Asp) -> AMP + Asp-tRNA(Asp) + diphosphate | cytosol | 6.1.1.12 | Q59UF7 | 3902099
r_0221: Aspartyl-tRNA synthetase | ATP + L-aspartate + tRNA(Asp) -> AMP + Asp-tRNA(Asp) + diphosphate | mitochondrion | 6.1.1.12 | A0A1D8PD81 | 2668951
r_0313: cysteinyl-tRNA synthetase | ATP + L-cysteine + tRNA(Cys) -> AMP + Cys-tRNA(Cys) + diphosphate | cytosol | 6.1.1.16 | Q5AL46 | 9523015
r_0478: glutaminyl-tRNA synthetase | ATP + L-glutamine + tRNA(Gln) -> AMP + diphosphate + Gln-tRNA(Gln) | cytosol | 6.1.1.18 | A0A1D8PQM9 | 2991203
r_0479: glutamyl-tRNA synthetase | ATP + L-glutamate + tRNA(Glu) -> AMP + diphosphate + Glu-tRNA(Glu) | cytosol | 6.1.1.17 | A0A1D8PQL8 | -
r_0539: histidyl-tRNA synthetase | ATP + L-histidine + tRNA(His) -> AMP + diphosphate + His-tRNA(His) | cytosol | 6.1.1.21 | Q5AJX0 | 1459448
r_0540: histidyl-tRNA synthetase | ATP + L-histidine + tRNA(His) -> AMP + diphosphate + His-tRNA(His) | mitochondrion | 6.1.1.21 | Q5AJX0 | 1459448
r_0665: isoleucyl-tRNA synthetase | ATP + L-isoleucine + tRNA(Ile) -> AMP + diphosphate + Ile-tRNA(Ile) | cytosol | 6.1.1.5 | Q59RI1 | 7619074
r_0666: isoleucyl-tRNA synthetase | ATP + L-isoleucine + tRNA(Ile) -> AMP + diphosphate + Ile-tRNA(Ile) | mitochondrion | 6.1.1.5 | A0A1D8PSG5 | 7607232
r_0701: leucyl-tRNA synthetase | ATP + L-leucine + tRNA(Leu) -> AMP + diphosphate + Leu-tRNA(Leu) | cytosol | 6.1.1.4 | A0A1D8PS12 | 9742237
r_0702: leucyl-tRNA synthetase | ATP + L-leucine + tRNA(Leu) -> AMP + diphosphate + Leu-tRNA(Leu) | mitochondrion | 6.1.1.4 | A0A1D8PQ56 | 1990003
r_0711: lysyl-tRNA synthetase | ATP + L-lysine + tRNA(Lys) -> AMP + diphosphate + Lys-tRNA(Lys) | cytosol | 6.1.1.6 | Q5ADU2 | 2903861
r_0712: lysyl-tRNA synthetase | ATP + L-lysine + tRNA(Lys) -> AMP + diphosphate + Lys-tRNA(Lys) | mitochondrion | 6.1.1.6 | A0A1D8PQY7 | 2016746
r_0729: methionyl-tRNA synthetase | ATP + L-methionine + tRNA(Met) -> AMP + diphosphate + Met-tRNA(Met) | cytosol | 6.1.1.10 | A0A1D8PP21 | 6304034
r_0730: methionyl-tRNA synthetase | ATP + L-methionine + tRNA(Met) -> AMP + diphosphate + Met-tRNA(Met) | mitochondrion | 6.1.1.10 | A0A1D8PP08 | 2645139
r_0728: methionyl-tRNA formyltransferase | 10-formyl-THF + Met-tRNA(Met) -> fMet-tRNA(fMet) + H+ + THF | mitochondrion | 2.1.2.9 | A0A1D8PMH2 | -
r_0852: phenylalanyl-tRNA synthetase | ATP + L-phenylalanine + tRNA(Phe) -> AMP + diphosphate + Phe-tRNA(Phe) | cytosol | 6.1.1.20 | A0A1D8PCT4 and A0A1D8PS16 | 3049607
r_0853: phenylalanyl-tRNA synthetase | ATP + L-phenylalanine + tRNA(Phe) -> AMP + diphosphate + Phe-tRNA(Phe) | mitochondrion | 6.1.1.20 | Q5AD28 | 3029120
r_0941: prolyl-tRNA synthetase | ATP + L-proline + tRNA(Pro) -> AMP + diphosphate + Pro-tRNA(Pro) | cytosol | 6.1.1.15 | Q59R20 | -
r_0995: seryl-tRNA synthetase | ATP + L-serine + tRNA(Ser) -> AMP + diphosphate + Ser-tRNA(Ser) | cytosol | 6.1.1.11 | Q9HGT6 or Q59RK3 | 3031581
r_1042: threonyl-tRNA synthetase | ATP + L-threonine + tRNA(Thr) -> AMP + diphosphate + Thr-tRNA(Thr) | cytosol | 6.1.1.3 | A0A1D8PMV9 | 2995918
r_1043: threonyl-tRNA synthetase | ATP + L-threonine + tRNA(Thr) -> AMP + diphosphate + Thr-tRNA(Thr) | mitochondrion | 6.1.1.3 | A0A1D8PCV0 | 2999113
r_1057: tryptophanyl-tRNA synthetase | ATP + L-tryptophan + tRNA(Trp) -> AMP + diphosphate + Trp-tRNA(Trp) | cytosol | 6.1.1.2 | Q5A3P4 | 9046085
r_1058: tryptophanyl-tRNA synthetase | ATP + L-tryptophan + tRNA(Trp) -> AMP + diphosphate + Trp-tRNA(Trp) | mitochondrion | 6.1.1.2 | Q5AG80 | 2999114
r_1067: tyrosyl-tRNA synthetase | ATP + L-tyrosine + tRNA(Tyr) -> AMP + diphosphate + Tyr-tRNA(Tyr) | mitochondrion | 6.1.1.1 | Q59WU2 | 3315228
r_1089: valyl-tRNA synthetase | ATP + L-valine + tRNA(Val) -> AMP + diphosphate + Val-tRNA(Val) | cytosol | 6.1.1.9 | A0A1D8PHR0 | 3294828
r_1090: valyl-tRNA synthetase | ATP + L-valine + tRNA(Val) -> AMP + diphosphate + Val-tRNA(Val) | mitochondrion | 6.1.1.9 | A0A1D8PHR0 | 3294828
r_4155: Glutamyl-tRNA(Gln) amidotransferase subunit B, mitochondrial (Glu-AdT subunit B) (EC 6.3.5.-) (Cytochrome c oxidase assembly factor PET112) | ATP + H2O + L-glutamyl-tRNA(Gln) + L-glutamine -> ADP + H+ + L-glutamate + phosphate + Gln-tRNA(Gln) | mitochondrion | 6.3.5.- | Q5A9Z1 | -
r_0480: glutamyl-tRNA synthetase | ATP + L-glutamate + tRNA(Glu) -> AMP + diphosphate + Glu-tRNA(Glu) | mitochondrion | 6.1.1.17 | A0A1D8PSE8 | 7607232
r_4187: L-proline:tRNA(Pro) ligase (AMP-forming) | ATP + L-proline + tRNA(Pro) -> AMP + diphosphate + Pro-tRNA(Pro) | mitochondrion | 6.1.1.15 | A0A1D8PRZ3 | -
r_4218: D-aminoacyl-tRNA deacylase (DTD) (EC 3.1.1.96) (D-tyrosyl-tRNA(Tyr) deacylase) (Gly-tRNA(Ala) deacylase) (EC 3.1.1.-) | H2O + Glycyl-tRNA(Ala) <-> H+ + L-glycine + tRNA(Ala) | cytosol | 3.1.1.96, 3.1.1.- | A0A1D8PJK2 | -
r_0512: glycyl-tRNA synthetase | ATP + L-glycine + tRNA(Gly) -> AMP + diphosphate + Gly-tRNA(Gly) | cytosol | 6.1.1.14 | Q5A2A5 | 10874035
r_0157: alanyl-tRNA synthetase | ATP + L-alanine + tRNA(Ala) -> Ala-tRNA(Ala) + AMP + diphosphate | cytosol | 6.1.1.7 | Q5A8K2 | 7761427
r_4219: D-aminoacyl-tRNA deacylase (DTD) (EC 3.1.1.96) (D-tyrosyl-tRNA(Tyr) deacylase) (Gly-tRNA(Ala) deacylase) (EC 3.1.1.-) | H2O + D-tyrosyl-tRNA(Tyr) <-> H+ + tRNA(Tyr) + D-tyrosine | cytosol | 3.1.1.96, 3.1.1.- | A0A1D8PJK2 | -
r_1066: tyrosyl-tRNA synthetase | ATP + L-tyrosine + tRNA(Tyr) -> AMP + diphosphate + Tyr-tRNA(Tyr) | cytosol | 6.1.1.1 | Q5AFB3 | 8509419
r_0209: arginyl-tRNA synthetase | ATP + L-arginine + tRNA(Arg) -> AMP + Arg-tRNA(Arg) + diphosphate | cytosol | 6.1.1.19 | A0A1D8PCI5 | -
r_4239: L-arginyl-tRNA(Arg):protein arginyltransferase | Arg-tRNA(Arg) + generic protein <-> H+ + tRNA(Arg) + L-Arginyl-protein | cytosol | 2.3.2.8 | A0A1D8PG12 | -

Genes: Q5A8K2, A0A1D8PCI5, Q59R18, Q59R23, Q59UF7, A0A1D8PD81, Q5AL46, A0A1D8PQM9, A0A1D8PQL8, A0A1D8PSE8, Q5A2A5, Q5AJX0, Q59RI1, A0A1D8PSG5, A0A1D8PS12, A0A1D8PQ56, Q5ADU2, A0A1D8PQY7, A0A1D8PMH2, A0A1D8PP21, A0A1D8PP08, A0A1D8PCT4, A0A1D8PS16, Q5AD28, Q59R20, Q9HGT6, Q59RK3, A0A1D8PMV9, A0A1D8PCV0, Q5A3P4, Q5AG80, Q5AFB3, Q59WU2, A0A1D8PHR0, Q5A9Z1, A0A1D8PRZ3, A0A1D8PJK2, A0A1D8PG12